Glyoxylate Metabolism in an organism or community that the file does not name
Subsystem of CP022561 (sDiegoMart/coralme), a genome-scale metabolic model of an organism or community that the file does not name. It holds 4 reactions and 4 genes.
The model file names no subsystems; reactions are grouped by the subsystem or pathway that their identifiers have in BiGG, VMH, KEGG or MetaCyc, so a group may be only a fragment of its pathway.

reaction | equation | compartment | EC | gene rule | PMID
Glycerate kinase | ATP + (R)-Glycerate -> ADP + H+ + 3-Phospho-D-glycerate | cytosol | 2.7.1.31 | G_PA14_50760 | -
Glycolate dehydrogenase (NAD) | H+ + NADH + Glyoxylate -> NAD+ + Glycolate | cytosol | 1.1.1.26, 1.1.1.29, 1.1.1.79 | G_PA14_61210 | -
Glycolate dehydrogenase (NADP) | H+ + NADPH + Glyoxylate -> NADP+ + Glycolate | cytosol | 1.1.1.79, 1.1.1.81 | G_PA14_45030 | -
Glyoxalate carboligase | H+ + 2 Glyoxylate -> CO2 + 2-Hydroxy-3-oxopropanoate | cytosol | 4.1.1.47 | G_PA14_45000 | -